Lipid & Cell Wall Metabolism in an organism or community that the file does not name
Subsystem of EromaleaeSJ2008 (maureencarey/paradigm), a genome-scale metabolic model of an organism or community that the file does not name. It holds 3 reactions and 2 genes.
The model file names no subsystems; reactions are grouped by the subsystem or pathway that their identifiers have in BiGG, VMH, KEGG or MetaCyc, so a group may be only a fragment of its pathway.

- 3-hydroxy-geranyl diphsophate + Isopentenyl diphosphate => 3-hydroxy-farnesyl diphosphate + Diphosphate in the cytosol. GRTT2, encoded by EROM_091910-t26_1-p1.
- 3-hydroxy-farnesyl diphosphate + Isopentenyl diphosphate => 3-hydroxy-geranylgeranyl diphosphate + Diphosphate in the cytosol. FRTT2, encoded by EROM_091910-t26_1-p1.
- 2,3-O-phytanyl-sn-glycero-1-phospho-myo-inositol + UDP-N-acetyl-D-glucosamine => N-Acetyl-D-glucosaminyl archaetidylinositol + H+ + UDP in the cytosol. AGAIAGT, encoded by EROM_090580-t26_1-p1.

Genes: EROM_091910-t26_1-p1, EROM_090580-t26_1-p1